Cell Envelope Biosynthesis in Bacillus subtilis subsp. subtilis str. 168
Subsystem of nim2_transposed_filled_constrained (YahyaFarooqi/AntiGEM), a genome-scale metabolic model of Bacillus subtilis subsp. subtilis str. 168. It holds 17 reactions and 18 genes.
The model file names no subsystems; reactions are grouped by the subsystem or pathway that their identifiers have in BiGG, VMH, KEGG or MetaCyc, so a group may be only a fragment of its pathway.

1. D-alanine-D-alanine ligase (reversible) (ALAALAr), EC 6.3.2.4
   2 D-Alanine + ATP ⇌ ADP + D-Alanyl-D-alanine + H+ + Phosphate  (cytosol)
   Genes: ddlA [BSU04560]
   Rhea 11226, 11224; KEGG R01150; MetaNetX MNXR95678

2. UDP-N-acetylmuramoyl-L-alanyl-D-glutamyl-meso-2,6-diaminopimeloyl-D-alanyl-D-alanine synthetase (UGMDDS), EC 6.3.2.10
   D-Alanyl-D-alanine + ATP + UDP-N-acetylmuramoyl-L-alanyl-D-gamma-glutamyl-meso-2,6-diaminopimelate → ADP + H+ + Phosphate + UDP-N-acetylmuramoyl-L-alanyl-D-glutamyl-meso-2,6-diaminopimeloyl-D-alanyl-D-alanine  (cytosol)
   Genes: murF [BSU04570]
   MetaNetX MNXR105094

3. Phospho-N-acetylmuramoyl-pentapeptide-transferase (meso-2,6-diaminopimelate) (PAPPT3), EC 2.7.8.13
   Undecaprenyl phosphate + UDP-N-acetylmuramoyl-L-alanyl-D-glutamyl-meso-2,6-diaminopimeloyl-D-alanyl-D-alanine → Undecaprenyl-diphospho-N-acetylmuramoyl-L-alanyl-D-glutamyl-meso-2,6-diaminopimeloyl-D-alanyl-D-alanine + UMP  (cytosol)
   Genes: mraY [BSU15190]
   MetaNetX MNXR102373

4. UDP-N-acetylglucosamine-N-acetylmuramyl-(pentapeptide)pyrophosphoryl-undecaprenol N-acetylglucosamine transferase (UAGPT3), EC 2.4.1.227
   UDP-N-acetyl-D-glucosamine + Undecaprenyl-diphospho-N-acetylmuramoyl-L-alanyl-D-glutamyl-meso-2,6-diaminopimeloyl-D-alanyl-D-alanine → H+ + Undecaprenyl-diphospho-N-acetylmuramoyl-(N-acetylglucosamine)-L-ala-D-glu-meso-2,6-diaminopimeloyl-D-ala-D-ala + UDP  (cytosol)
   Genes: murG [BSU15220]
   Rhea 31228, 31227; KEGG R05032, R06174; MetaNetX MNXR139325

5. Glucosamine-1-phosphate N-acetyltransferase (G1PACT), EC 2.3.1.4, 2.3.1.157
   Acetyl-CoA + D-Glucosamine 1-phosphate ⇌ N-Acetyl-D-glucosamine 1-phosphate + CoA + H+  (cytosol)
   Genes: glmU [BSU00500]
   MetaNetX MNXR99841

6. UDP-N-acetylglucosamine diphosphorylase (UAGDP), EC 2.7.7.23
   N-Acetyl-D-glucosamine 1-phosphate + H+ + UTP ⇌ Diphosphate + UDP-N-acetyl-D-glucosamine  (cytosol)
   Genes: glmU [BSU00500]
   MetaNetX MNXR105033

7. UDP-N-acetylglucosamine 2-epimerase (UAG2E), EC 5.1.3.14
   UDP-N-acetyl-D-glucosamine ⇌ UDP-N-acetyl-D-mannosamine  (cytosol)
   Genes: mnaA [BSU35660]
   Rhea 17214, 17215; KEGG R00420; MetaNetX MNXR141025

8. UDP-N-acetylglucosamine 1-carboxyvinyltransferase (UAGCVT), EC 2.5.1.7
   Phosphoenolpyruvate + UDP-N-acetyl-D-glucosamine → Phosphate + UDP-N-acetyl-3-O-(1-carboxyvinyl)-D-glucosamine  (cytosol)
   Genes: murAA [BSU36760] or murAB [BSU37100]
   Rhea 18681, 18682; KEGG R00660; MetaNetX MNXR105032

9. UDP-N-acetylenolpyruvoylglucosamine reductase (UAPGR), EC 1.3.1.98
   H+ + NADPH + UDP-N-acetyl-3-O-(1-carboxyvinyl)-D-glucosamine → NADP+ + UDP-N-acetylmuramate  (cytosol)
   Genes: murB [BSU15230]
   Rhea 12251, 12250; KEGG R03192; MetaNetX MNXR141027

10. UDP-N-acetylmuramoyl-L-alanine synthetase (UAMAS), EC 6.3.2.8
   L-Alanine + ATP + UDP-N-acetylmuramate → ADP + H+ + Phosphate + UDP-N-acetylmuramoyl-L-alanine  (cytosol)
   Genes: murC [BSU29790]
   Rhea 23372, 23374; KEGG R03193; MetaNetX MNXR141024

11. UDP-N-acetylmuramoyl-L-alanyl-D-glutamate synthetase (UAMAGS), EC 6.3.2.9
   ATP + D-Glutamate + UDP-N-acetylmuramoyl-L-alanine → ADP + H+ + Phosphate + UDP-N-acetylmuramoyl-L-alanyl-D-glutamate  (cytosol)
   Genes: murD [BSU15200]
   Rhea 16430, 16429; KEGG R02783; MetaNetX MNXR105038

12. UDP-N-acetylmuramoyl-L-alanyl-D-glutamyl-meso-2,6-diaminopimelate synthetase (UAAGDS), EC 6.3.2.13
   Meso-2,6-Diaminoheptanedioate + ATP + UDP-N-acetylmuramoyl-L-alanyl-D-glutamate → ADP + H+ + Phosphate + UDP-N-acetylmuramoyl-L-alanyl-D-gamma-glutamyl-meso-2,6-diaminopimelate  (cytosol)
   Genes: murE [BSU15180]
   MetaNetX MNXR105013

13. UTP-glucose-1-phosphate uridylyltransferase (irreversible) (GALUi), EC 2.7.7.9, 2.7.7.64
   D-Glucose 1-phosphate + H+ + UTP ⇌ Diphosphate + UDPglucose  (cytosol)
   Genes: gtaB [BSU35670]
   Rhea 19889, 19892; KEGG R00289; MetaNetX MNXR143121

14. Glutamate racemase (GLUR), EC 5.1.1.3
   D-Glutamate ⇌ L-Glutamate  (cytosol)
   Genes: murI [BSU26810] or rcmE [BSU28390]
   Rhea 12813, 12814; KEGG R00260; MetaNetX MNXR100288

15. Glutamine-fructose-6-phosphate transaminase (GF6PTA), EC 2.6.1.16
   D-Fructose 6-phosphate + L-Glutamine → D-Glucosamine 6-phosphate + L-Glutamate  (cytosol)
   Genes: glmS [BSU01780]
   MetaNetX MNXR100107

16. Phosphoglucosamine mutase (PGAMT), EC 5.4.2.10
   D-Glucosamine 1-phosphate ⇌ D-Glucosamine 6-phosphate  (cytosol)
   Genes: glmM [BSU01770]
   Rhea 23427, 23425; KEGG R02060; MetaNetX MNXR102526

17. Undecaprenyl-diphosphatase (UDCPDP)
   H2O + Undecaprenyl diphosphate → H+ + Phosphate + Undecaprenyl phosphate  (cytosol)
   Genes: uppP [BSU31150]
   Rhea 17069, 17070; MetaNetX MNXR105042